658665.0 (lanl/friendlyNets): Methane metabolism
Organism: Dorea sp. D27
5 reactions and 9 genes.
The model file names no subsystems; reactions are grouped by the subsystem or pathway that their identifiers have in BiGG, VMH, KEGG or MetaCyc, so a group may be only a fragment of its pathway.

1. D-arabino-hex-3-ulose-6-phosphate isomerase (rxn03644_c0), EC 5.3.1.27
   D-arabino-6-Phospho-hex-3-ulose <-> D-fructose-6-phosphate  (cytosol)
   Genes: WP_049729772.1 or WP_049728807.1

2. ATP:D-fructose-6-phosphate 1-phosphotransferase (rxn00545_c0), EC 2.7.1.11
   D-fructose-6-phosphate + ATP -> D-fructose-1,6-bisphosphate + ADP + H+  (cytosol)
   Genes: WP_049730369.1 or WP_049730122.1 or WP_049729857.1

3. D-Fructose-1,6-bisphosphate 1-phosphohydrolase (rxn00549_c0), EC 3.1.3.11
   H2O + D-fructose-1,6-bisphosphate -> Phosphate + D-fructose-6-phosphate  (cytosol)
   Genes: WP_049727419.1

4. D-fructose-1,6-bisphosphate D-glyceraldehyde-3-phosphate-lyase (glycerone-phosphate-forming) (rxn00786_c0), EC 4.1.2.13
   D-fructose-1,6-bisphosphate <-> Glycerone-phosphate + Glyceraldehyde3-phosphate  (cytosol)
   Genes: WP_049728860.1 or WP_049728935.1 or WP_049728912.1

5. S-(hydroxymethyl)glutathione synthase (rxn04791_c0), EC 4.4.1.22
   Formaldehyde + GSH <-> S-(Hydroxymethyl)glutathione  (cytosol)

Genes: WP_049730369.1, WP_049730122.1, WP_049729857.1, WP_049727419.1, WP_049728860.1, WP_049728935.1, WP_049728912.1, WP_049729772.1, WP_049728807.1